AGORA2 Gardnerella vaginalis 14019 MetR: Valine, leucine, and isoleucine metabolism
Organism: Gardnerella vaginalis 14019 MetR
6 reactions and 2 genes.
Reactions are grouped by the subsystem they have in other AGORA2 strains.

1. Isoleucine Transaminase (ILETA), EC 2.6.1.42
   2-Oxoglutarate + L-isoleucine <=> 3-methyl-2-oxopentanoate + L-glutamate  (cytoplasm)
   Genes: AM507_RS05805
   Rhea 24804; KEGG R02199; MetaNetX MNXR96228

2. 2-oxoisovalerate dehydrogenase (acylating; 3-methyl-2-oxopentanoate) (OIVD3), EC 1.2.1.25
   3-methyl-2-oxopentanoate + CoA + NAD+ => 2-methylbutanoyl-CoA(4-) + CO2 + NADH  (cytoplasm)
   MetaNetX MNXR79602

3. Leucine Transaminase (LEUTA), EC 2.6.1.42, 2.6.1.6, 2.6.1.67
   2-Oxoglutarate + L-leucine <=> 4-methyl-2-oxopentanoate + L-glutamate  (cytoplasm)
   Genes: AM507_RS05805
   Rhea 18324; KEGG R01090; MetaNetX MNXR96229

4. 2-oxoisovalerate dehydrogenase (acylating; 4-methyl-2-oxopentaoate) (OIVD1r), EC 1.2.1.25
   4-methyl-2-oxopentanoate + CoA + NAD+ <=> CO2 + Isovaleryl-CoA + NADH  (cytoplasm)
   MetaNetX MNXR3955

5. Valine Transaminase (VALTA), EC 2.6.1.42, 2.6.1.6
   2-Oxoglutarate + L-valine <=> 3-methyl-2-oxobutanoate + L-glutamate  (cytoplasm)
   Genes: AM507_RS05805
   KEGG R01214; MetaNetX MNXR96230

6. 2-Methylacetyl-CoA thiolase (MACCOAT), EC 2.3.1.16
   2-methylacetoacetyl-CoA(4-) + CoA => Acetyl-CoA + Propanoyl-CoA  (cytoplasm)
   Genes: AM507_RS02295
   MetaNetX MNXR342

Genes: AM507_RS05805, AM507_RS02295